One subsystem of Gut microbiome atlas model msp_1012, a genome-scale metabolic model of Intestinimonas massiliensis (metagenomic species pangenome msp_1012): 3 reactions.
The model file names no subsystems; reactions are grouped by the subsystem or pathway that their identifiers have in BiGG, VMH, KEGG or MetaCyc, so a group may be only a fragment of its pathway.

- 2 H2O + NAD + Glucurone -> NADH + 3 H+ + D-Glucarate in the cytosol. D-Glucuronolactone:NAD+ oxidoreductase (EC 1.2.1.3), no gene assigned.
- L-Ascorbate + H+ + Protein N-pros-phosphohistidine -> Protein histidine + L-Ascorbate 6-phosphate in the cytosol. rxn07486 (EC 2.7.1.69), no gene assigned.
- H2O + L-Galactose 1-phosphate -> Phosphate + H+ + L-Galactose in the cytosol. rxn07489 (EC 3.1.3.-), no gene assigned.

Subsystem: Ascorbate and aldarate metabolism